# 2-Oxocarboxylic acid metabolism - Paenibacillus sp. S25
KEGG pathway pasb01210
Organism: Paenibacillus sp. S25 (Prokaryotes > Bacteria > Bacilli > Paenibacillus)
The steps and any description are KEGG's general ones. This genome's genes are matched to them by orthology.
Only part of this genome's gene assignments is listed here.
Class: Pathway map

[Reactions]
* Pyruvate => (S)-2-Acetolactate. (S)-2-Acetolactate + CO2 <=> 2 Pyruvate (R00226, EC 2.2.1.6). Catalysed by acetolactate synthase I/III small subunit: ilvH (KAI37_01436).
* 2-Oxobutanoate => (S)-2-Aceto-2-hydroxybutanoate. Pyruvate + 2-Oxobutanoate <=> (S)-2-Aceto-2-hydroxybutanoate + CO2 (R08648, EC 2.2.1.6). Catalysed by acetolactate synthase I/III small subunit: ilvH.
* (R)-2-Methylmalate => 2-Methylmaleate. (R)-2-Methylmalate <=> 2-Methylmaleate + H2O (R03896, EC 4.2.1.35). Catalysed by 3-isopropylmalate/(R)-2-methylmalate dehydratase small subunit: leuD1 (KAI37_03028).
* 2-Methylmaleate => D-erythro-3-Methylmalate. 2-Methylmaleate + H2O <=> D-erythro-3-Methylmalate (R03898, EC 4.2.1.35). Catalysed by 3-isopropylmalate/(R)-2-methylmalate dehydratase small subunit: leuD1.
* D-erythro-3-Methylmalate => 2-Oxobutanoate. 2-Oxobutanoate + CO2 + NADH + H+ <=> D-erythro-3-Methylmalate + NAD+ (R00994, EC 1.1.1.85). Catalysed by 3-isopropylmalate dehydrogenase: leuB (KAI37_01439).
* Isocitrate => Oxalosuccinate. Isocitrate + NADP+ <=> Oxalosuccinate + NADPH + H+ (R01899, EC 1.1.1.42). Catalysed by isocitrate dehydrogenase: icd (KAI37_01604).
* Oxalosuccinate => 2-Oxoglutarate. Oxalosuccinate <=> 2-Oxoglutarate + CO2 (R00268, EC 1.1.1.42). Catalysed by isocitrate dehydrogenase: icd.
* Isocitrate => 2-Oxoglutarate. Isocitrate + NADP+ <=> 2-Oxoglutarate + CO2 + NADPH + H+ (R00267, EC 1.1.1.42). Catalysed by isocitrate dehydrogenase: icd.
* alpha-Isopropylmalate => 2-Isopropylmaleate. alpha-Isopropylmalate <=> 2-Isopropylmaleate + H2O (R03968, EC 4.2.1.33). Catalysed by 3-isopropylmalate/(R)-2-methylmalate dehydratase small subunit: leuD1.
* 2-Isopropylmaleate => (2R,3S)-3-Isopropylmalate. (2R,3S)-3-Isopropylmalate <=> 2-Isopropylmaleate + H2O (R04001, EC 4.2.1.33). Catalysed by 3-isopropylmalate/(R)-2-methylmalate dehydratase small subunit: leuD1.
* (2R,3S)-3-Isopropylmalate => (2S)-2-Isopropyl-3-oxosuccinate. (2R,3S)-3-Isopropylmalate + NAD+ <=> (2S)-2-Isopropyl-3-oxosuccinate + NADH + H+ (R04426, EC 1.1.1.85). Catalysed by 3-isopropylmalate dehydrogenase: leuB.
* Pyruvate => Acetyl-CoA. Pyruvate + CoA + NAD+ <=> Acetyl-CoA + CO2 + NADH + H+ (R00209, EC 1.2.1.104). Catalysed by pyruvate dehydrogenase E1 component subunit beta: pdhB (KAI37_02725).
* 3-Methyl-2-oxobutanoic acid => 2-Methylpropanoyl-CoA. 3-Methyl-2-oxobutanoic acid + CoA + NAD+ <=> 2-Methylpropanoyl-CoA + CO2 + NADH + H+ (R01210, EC 1.2.1.25). Catalysed by 2-oxoisovalerate dehydrogenase E1 component subunit alpha: bfmBAA (KAI37_03194).
* (S)-3-Methyl-2-oxopentanoic acid => (S)-2-Methylbutanoyl-CoA. (S)-3-Methyl-2-oxopentanoic acid + CoA + NAD+ <=> (S)-2-Methylbutanoyl-CoA + CO2 + NADH + H+ (R03171, EC 1.2.1.25). Catalysed by 2-oxoisovalerate dehydrogenase E1 component subunit alpha: bfmBAA.
* alpha-Isopropylmalate => (2R,3S)-3-Isopropylmalate. (2R,3S)-3-Isopropylmalate <=> alpha-Isopropylmalate (R10170, EC 4.2.1.33). Catalysed by 3-isopropylmalate/(R)-2-methylmalate dehydratase small subunit: leuD1.
* (2R,3S)-3-Isopropylmalate => 4-Methyl-2-oxopentanoate. (2R,3S)-3-Isopropylmalate + NAD+ <=> 4-Methyl-2-oxopentanoate + CO2 + NADH + H+ (R10052, EC 1.1.1.85). Catalysed by 3-isopropylmalate dehydrogenase: leuB.
* 4-Methyl-2-oxopentanoate => 3-Methylbutanoyl-CoA. 4-Methyl-2-oxopentanoate + CoA + NAD+ <=> 3-Methylbutanoyl-CoA + CO2 + NADH + H+ (R01651, EC 1.2.1.25). Catalysed by 2-oxoisovalerate dehydrogenase E1 component subunit alpha: bfmBAA.
